# Metabolic pathways - Ureibacillus thermophilus (part 6 of 6)
KEGG pathway uth01100
Organism: Ureibacillus thermophilus (Prokaryotes > Bacteria > Bacilli > Ureibacillus)
Derived from the reference map by orthology, which does not show that the pathway is active here.

## Further reactions
- Links Enzyme N6-(lipoyl)lysine + 4-Methyl-2-oxopentanoate and [Dihydrolipoyllysine-residue (2-methylpropanoyl)transferase] S-(3-methylbutanoyl)dihydrolipoyllysine. 4-Methyl-2-oxopentanoate + Enzyme N6-(lipoyl)lysine <=> [Dihydrolipoyllysine-residue (2-methylpropanoyl)transferase] S-(3-methylbutanoyl)dihydrolipoyllysine + CO2 (R01702, EC 1.2.4.4). Catalysed by 2-oxoisovalerate dehydrogenase E1 component subunit alpha: DKZ56_09630; 2-oxoisovalerate dehydrogenase E1 component subunit beta: DKZ56_09635.
- L-Alanine <=> Pyruvate. L-Alanine + NAD+ + H2O <=> Pyruvate + Ammonia + NADH + H+ (R00396, EC 1.4.1.1). Catalysed by alanine dehydrogenase: ald (DKZ56_11995).
- L-Alanine <=> D-Alanine (R00401, EC 5.1.1.1). Catalysed by alanine racemase: alr (DKZ56_00890).
- 2,3-Dihydroxytoluene <=> 2-Hydroxy-6-keto-2,4-heptadienoate. 2,3-Dihydroxytoluene + Oxygen <=> 2-Hydroxy-6-keto-2,4-heptadienoate (R04089, EC 1.13.11.2). Catalysed by catechol 2,3-dioxygenase: DKZ56_14000.
- Formate <=> CO2. Formate + NAD+ <=> H+ + CO2 + NADH (R00519, EC 1.17.1.9). Catalysed by formate dehydrogenase major subunit: DKZ56_14100.
- 4-Guanidinobutanamide <=> 4-Guanidinobutanoate. 4-Guanidinobutanamide + H2O <=> 4-Guanidinobutanoate + Ammonia (R03180, EC 3.5.1.4). Catalysed by amidase: DKZ56_09420.
- D-Arginine <=> 5-Guanidino-2-oxopentanoate. D-Arginine + 2-Oxo acid <=> 5-Guanidino-2-oxopentanoate + D-Amino acid (R02924, EC 2.6.1.21). Catalysed by D-alanine transaminase: dat.
- Indole <=> L-Tryptophan. L-Serine + Indole <=> L-Tryptophan + H2O (R00674, EC 4.2.1.20). Catalysed by tryptophan synthase alpha chain: DKZ56_04385; tryptophan synthase beta chain: trpB.
- Pyridoxamine phosphate <=> Pyridoxamine. ATP + Pyridoxamine <=> ADP + Pyridoxamine phosphate (R02493, EC 2.7.1.35). Catalysed by pyridoxine kinase: thiD.
- O-Phospho-L-serine <=> L-Cysteine. O-Phospho-L-serine + Hydrogen sulfide <=> L-Cysteine + Orthophosphate (R07274, EC 2.5.1.47). Catalysed by cysteine synthase: cysK.
- Thiamine <=> 5-(2-Hydroxyethyl)-4-methylthiazole + 4-Amino-5-hydroxymethyl-2-methylpyrimidine. Thiamine + H2O <=> 4-Amino-5-hydroxymethyl-2-methylpyrimidine + 5-(2-Hydroxyethyl)-4-methylthiazole + H+ (R02133, EC 3.5.99.2). Catalysed by thiaminase (transcriptional activator TenA): tenA (DKZ56_01465).
- 4-Amino-5-aminomethyl-2-methylpyrimidine <=> 4-Amino-5-hydroxymethyl-2-methylpyrimidine. 4-Amino-5-aminomethyl-2-methylpyrimidine + H2O <=> 4-Amino-5-hydroxymethyl-2-methylpyrimidine + Ammonia (R09993, EC 3.5.99.2). Catalysed by thiaminase (transcriptional activator TenA): tenA.
- Thymine <=> Thymidine. Thymidine + Orthophosphate <=> Thymine + 2-Deoxy-D-ribose 1-phosphate (R01570, EC 2.4.2.2). Catalysed by pyrimidine-nucleoside phosphorylase: DKZ56_07990.
- Thymidine <=> dTMP. ATP + Thymidine <=> ADP + dTMP (R01567, EC 2.7.1.21). Catalysed by thymidine kinase: DKZ56_04815.
- dTTP <=> dTMP. dTTP + H2O <=> dTMP + Diphosphate (R11323, EC 3.6.1.-). Catalysed by nucleoside triphosphate pyrophosphatase: maf.
- 7,8-Diaminononanoate <=> 8-Amino-7-(carboxyamino)nonanoate. 7,8-Diaminononanoate + CO2 <=> 8-Amino-7-(carboxyamino)nonanoate (R12933, EC 6.3.3.3). Catalysed by dethiobiotin synthetase: bioD.
- 3-Hydroxypimeloyl-CoA <=> 3-Oxopimeloyl-CoA. 3-Hydroxypimeloyl-CoA + NAD+ <=> 3-Oxopimeloyl-CoA + NADH + H+ (R05305, EC 1.1.1.35). Catalysed by 3-hydroxyacyl-CoA dehydrogenase: DKZ56_12845.
- 3-Oxopimeloyl-CoA <=> Glutaryl-CoA. 3-Oxopimeloyl-CoA + CoA <=> Glutaryl-CoA + Acetyl-CoA (R05586, EC 2.3.1.16). Catalysed by acetyl-CoA acyltransferase: DKZ56_12840.
- Biotin <=> Biotinyl-5'-AMP. ATP + Biotin <=> Diphosphate + Biotinyl-5'-AMP (R01074, EC 6.3.4.15). Catalysed by BirA family transcriptional regulator, biotin operon repressor / biotin---[acetyl-CoA-carboxylase] ligase: DKZ56_08350.
- Biotinyl-5'-AMP <=> Holo-[carboxylase]. Biotinyl-5'-AMP + Apo-[carboxylase] <=> AMP + Holo-[carboxylase] (R05145, EC 6.3.4.15). Catalysed by BirA family transcriptional regulator, biotin operon repressor / biotin---[acetyl-CoA-carboxylase] ligase: DKZ56_08350.
- HCO3- <=> CO2. HCO3- + H+ <=> CO2 + H2O (R10092, EC 4.2.1.1). Catalysed by carbonic anhydrase: DKZ56_14900; carbonic anhydrase: DKZ56_09985; carbonic anhydrase: DKZ56_12335.
- (S)-Ureidoglycine <=> Glycine. (S)-Ureidoglycine + Glyoxylate <=> Glycine + Oxalureate (R10908, EC 2.6.1.112). Catalysed by (S)-ureidoglycine---glyoxylate transaminase: DKZ56_09465.
- Tetrahydrobiopterin <=> 7,8-Dihydrobiopterin. Tetrahydrobiopterin + NADP+ <=> 7,8-Dihydrobiopterin + NADPH + H+ (R11765, EC 1.5.1.3). Catalysed by dihydrofolate reductase: DKZ56_09000.
- Reduced FMN <=> FMN. Reduced FMN + NADP+ <=> FMN + NADPH + H+ (R05706, EC 1.5.1.38). Catalysed by FMN reductase (NADPH): nfsA (DKZ56_01360).
- Molybdoenzyme molybdenum cofactor <=> Guanylyl molybdenum cofactor. Molybdoenzyme molybdenum cofactor + GTP <=> Guanylyl molybdenum cofactor + Diphosphate (R11581, EC 2.7.7.77). Catalysed by molybdenum cofactor guanylyltransferase: DKZ56_14075.
- 5-Oxoproline <=> L-Glutamate. ATP + 5-Oxoproline + 2 H2O <=> ADP + Orthophosphate + L-Glutamate (R00251, EC 3.5.2.9). Catalysed by 5-oxoprolinase (ATP-hydrolysing) subunit A: DKZ56_08605.
- Propanoate <=> Propanoyl-CoA. ATP + Propanoate + CoA <=> AMP + Diphosphate + Propanoyl-CoA (R00925, EC 6.2.1.1). Catalysed by acetyl-CoA synthetase: DKZ56_12030, acsA.
- D-Tagatose 6-phosphate <=> D-Tagatose 1,6-bisphosphate. D-Tagatose 6-phosphate + ATP <=> D-Tagatose 1,6-bisphosphate + ADP (R03236, EC 2.7.1.11). Catalysed by 6-phosphofructokinase 1: pfkA.
- D-Tagatose 6-phosphate <=> D-Tagatose 1,6-bisphosphate. CTP + D-Tagatose 6-phosphate <=> CDP + D-Tagatose 1,6-bisphosphate (R03237, EC 2.7.1.11). Catalysed by 6-phosphofructokinase 1: pfkA.
- D-Tagatose 6-phosphate <=> D-Tagatose 1,6-bisphosphate. UTP + D-Tagatose 6-phosphate <=> UDP + D-Tagatose 1,6-bisphosphate (R03238, EC 2.7.1.11). Catalysed by 6-phosphofructokinase 1: pfkA.
- D-Tagatose 6-phosphate <=> D-Tagatose 1,6-bisphosphate. ITP + D-Tagatose 6-phosphate <=> IDP + D-Tagatose 1,6-bisphosphate (R03239, EC 2.7.1.11). Catalysed by 6-phosphofructokinase 1: pfkA.
- myo-Inositol 4-phosphate <=> myo-Inositol. myo-Inositol 4-phosphate + H2O <=> myo-Inositol + Orthophosphate (R01186, EC 3.1.3.25). Catalysed by myo-inositol-1(or 4)-monophosphatase: DKZ56_06310.
- Agmatine <=> N1-[(S)-3-amino-3-carboxypropyl]agmatine. N1-[(S)-3-amino-3-carboxypropyl]agmatine + NADP+ + H2O <=> Agmatine + L-Aspartate 4-semialdehyde + NADPH + H+ (R13291, EC 1.5.1.55). Catalysed by carboxyaminopropylagmatine dehydrogenase: DKZ56_14845.
- N1-[(S)-3-amino-3-carboxypropyl]agmatine <=> N1-(3-Aminopropyl)agmatine. N1-[(S)-3-amino-3-carboxypropyl]agmatine <=> N1-(3-Aminopropyl)agmatine + CO2 (R13284, EC 4.1.1.127). Catalysed by carboxyaminopropylagmatine decarboxylase: nspC (DKZ56_14850).
- 3,4-Dihydroxymandelaldehyde <=> 3,4-Dihydroxyphenylethyleneglycol. 3,4-Dihydroxyphenylethyleneglycol + NAD+ <=> 3,4-Dihydroxymandelaldehyde + NADH + H+ (R04880, EC 1.1.1.1). Catalysed by alcohol dehydrogenase, propanol-preferring: adhP.
- L-Glutamate 5-semialdehyde <=> L-Glutamate. L-Glutamate 5-semialdehyde + NAD+ + H2O <=> L-Glutamate + NADH + H+ (R00245, EC 1.2.1.88). Catalysed by 1-pyrroline-5-carboxylate dehydrogenase: pruA.
- 3'-Phosphoadenylyl sulfate <=> Adenylyl sulfate. 3'-Phosphoadenylyl sulfate + H2O <=> Adenylyl sulfate + Orthophosphate (R00508, EC 3.1.3.7). Catalysed by bifunctional oligoribonuclease and PAP phosphatase NrnA: DKZ56_11970.
- Parapyruvate <=> Pyruvate. Parapyruvate <=> 2 Pyruvate (R00008, EC 4.1.3.17). Catalysed by 4-hydroxy-4-methyl-2-oxoglutarate aldolase: DKZ56_08935.
- sn-Glycerol 3-phosphate <=> Glycerone phosphate. sn-Glycerol 3-phosphate + NAD+ <=> Glycerone phosphate + NADH + H+ (R00842, EC 1.1.1.94). Catalysed by glycerol-3-phosphate dehydrogenase (NAD(P)+): DKZ56_08195.
- sn-Glycerol 3-phosphate <=> Glycerone phosphate. sn-Glycerol 3-phosphate + NADP+ <=> Glycerone phosphate + NADPH + H+ (R00844, EC 1.1.1.94). Catalysed by glycerol-3-phosphate dehydrogenase (NAD(P)+): DKZ56_08195.
- sn-Glycerol 3-phosphate <=> Glycerol. ATP + Glycerol <=> ADP + sn-Glycerol 3-phosphate (R00847, EC 2.7.1.30). Catalysed by glycerol kinase: glpK (DKZ56_09545).
- sn-Glycerol 3-phosphate <=> Glycerone phosphate. sn-Glycerol 3-phosphate + FAD <=> Glycerone phosphate + FADH2 (R00848, EC 1.1.5.3). Catalysed by glycerol-3-phosphate dehydrogenase: DKZ56_07465.
- sn-Glycerol 3-phosphate <=> 1-Acyl-sn-glycerol 3-phosphate. Acyl phosphate + sn-Glycerol 3-phosphate <=> 1-Acyl-sn-glycerol 3-phosphate + Orthophosphate (R12241, EC 2.3.1.275). Catalysed by acyl phosphate:glycerol-3-phosphate acyltransferase: plsY (DKZ56_10315).
- 1,2-Diacyl-sn-glycerol <=> Phosphatidate. ATP + 1,2-Diacyl-sn-glycerol <=> ADP + Phosphatidate (R02240, EC 2.7.1.107). Catalysed by diacylglycerol kinase (ATP): DKZ56_00435.
- Diglucosyldiacylglycerol <=> Glycerophosphoglycoglycerolipid. Phosphatidylglycerol + Diglucosyldiacylglycerol <=> 1,2-Diacyl-sn-glycerol + Glycerophosphoglycoglycerolipid (R05081, EC 2.7.8.20). Catalysed by lipoteichoic acid synthase: DKZ56_10385.
- alpha-Kojibiosyldiacylglycerol <=> Glycerophosphoglycoglycerolipid. Phosphatidylglycerol + alpha-Kojibiosyldiacylglycerol <=> 1,2-Diacyl-sn-glycerol + Glycerophosphoglycoglycerolipid (R10849, EC 2.7.8.20). Catalysed by lipoteichoic acid synthase: DKZ56_10385.
- CDP-diacylglycerol <=> Phosphatidylglycerophosphate. CDP-diacylglycerol + sn-Glycerol 3-phosphate <=> CMP + Phosphatidylglycerophosphate (R01801, EC 2.7.8.5). Catalysed by CDP-diacylglycerol---glycerol-3-phosphate 3-phosphatidyltransferase: pgsA (DKZ56_07395).
- Phosphatidylglycerophosphate <=> Phosphatidylglycerol. Phosphatidylglycerophosphate + H2O <=> Phosphatidylglycerol + Orthophosphate (R02029, EC 3.1.3.27). Catalysed by phosphatidylglycerophosphatase: DKZ56_10765.
- Cardiolipin <=> Phosphatidylglycerol. 2 Phosphatidylglycerol <=> Cardiolipin + Glycerol (R07390, EC 2.7.8.-). Catalysed by cardiolipin synthase A/B: cls (DKZ56_00965).
- D-Ornithine <=> 5-Amino-2-oxopentanoic acid. D-Ornithine + 2-Oxo acid <=> 5-Amino-2-oxopentanoic acid + D-Amino acid (R02459, EC 2.6.1.21). Catalysed by D-alanine transaminase: dat.
- Glutathione <=> Cys-Gly. Glutathione + H2O <=> Cys-Gly + L-Glutamate (R00494, EC 3.4.19.13). Catalysed by gamma-glutamyltranspeptidase / glutathione hydrolase: ggt (DKZ56_09425).
- Cys-Gly <=> Glycine + L-Cysteine. Cys-Gly + H2O <=> L-Cysteine + Glycine (R00899, EC 3.4.11.1). Catalysed by leucyl aminopeptidase: DKZ56_12590.
- Glutathione <=> (5-L-Glutamyl)-L-amino acid. Glutathione + L-Amino acid <=> Cys-Gly + (5-L-Glutamyl)-L-amino acid (R01262, EC 2.3.2.2). Catalysed by gamma-glutamyltranspeptidase / glutathione hydrolase: ggt.
- R-S-Glutathione <=> R-S-Cysteinylglycine. R-S-Glutathione + H2O <=> R-S-Cysteinylglycine + L-Glutamate (R03916, EC 2.3.2.2). Catalysed by gamma-glutamyltranspeptidase / glutathione hydrolase: ggt.
- R-S-Cysteinylglycine <=> S-Substituted L-cysteine. R-S-Cysteinylglycine + H2O <=> S-Substituted L-cysteine + Glycine (R04951, EC 3.4.11.1). Catalysed by leucyl aminopeptidase: DKZ56_12590.
- Glutathione disulfide <=> Glutathione. Hydrogen peroxide + 2 Glutathione <=> Glutathione disulfide + 2 H2O (R00274, EC 1.11.1.9). Catalysed by glutathione peroxidase: DKZ56_10420, DKZ56_12935.
- Nitroalkane <=> Nitrite. Ethylnitronate + Oxygen + Reduced FMN <=> Acetaldehyde + Nitrite + FMN + H2O (R00025, EC 1.13.12.16). Catalysed by nitronate monooxygenase: DKZ56_03690.
- 4-Carboxy-4-hydroxy-2-oxoadipate <=> Oxaloacetate. 4-Carboxy-4-hydroxy-2-oxoadipate <=> Oxaloacetate + Pyruvate (R00350, EC 4.1.3.17). Catalysed by 4-hydroxy-4-methyl-2-oxoglutarate aldolase: DKZ56_08935.
- L-Asparagine <=> L-Aspartate. L-Asparagine + H2O <=> L-Aspartate + Ammonia (R00485, EC 3.5.1.1). Catalysed by L-asparaginase: DKZ56_14415.
- L-Asparagine <=> L-Aspartate. ATP + L-Aspartate + L-Glutamine + H2O <=> AMP + Diphosphate + L-Asparagine + L-Glutamate (R00578, EC 6.3.5.4). Catalysed by asparagine synthase (glutamine-hydrolysing): asnB (DKZ56_10990), asnB (DKZ56_12275).
- ITP <=> IMP. ITP + H2O <=> IMP + Diphosphate (R00720, EC 3.6.1.66). Catalysed by XTP/dITP diphosphohydrolase: DKZ56_11605.
- ITP <=> IDP. ATP + IDP <=> ADP + ITP (R00722, EC 2.7.4.6). Catalysed by nucleoside-diphosphate kinase: DKZ56_08245.
- Ethanol <=> Acetaldehyde. Ethanol + NAD+ <=> Acetaldehyde + NADH + H+ (R00754, EC 1.1.1.1). Catalysed by alcohol dehydrogenase, propanol-preferring: adhP.
- D-Ribose <=> D-Ribose 5-phosphate. ATP + D-Ribose <=> ADP + D-Ribose 5-phosphate (R01051, EC 2.7.1.15). Catalysed by ribokinase: rbsK (DKZ56_08575).
- ADP-ribose <=> D-Ribose 5-phosphate. ADP-ribose + H2O <=> AMP + D-Ribose 5-phosphate (R01054, EC 3.6.1.13, 3.6.1.-). Catalysed by ADP-ribose diphosphatase: DKZ56_07945.
- O-Acetyl-L-homoserine <=> L-Homocysteine. O-Acetyl-L-homoserine + Hydrogen sulfide <=> L-Homocysteine + Acetate (R01287, EC 2.5.1.49). Catalysed by O-acetylhomoserine (thiol)-lyase: DKZ56_01355.
- 2-Oxosuccinamate <=> Oxaloacetate. 2-Oxosuccinamate + H2O <=> Oxaloacetate + Ammonia (R00348, EC 3.5.1.3). Catalysed by omega-amidase: DKZ56_04300.
- Acyl-[acyl-carrier protein] <=> trans-2,3-Dehydroacyl-[acyl-carrier protein]. Acyl-[acyl-carrier protein] + NADP+ <=> trans-2,3-Dehydroacyl-[acyl-carrier protein] + NADPH + H+ (R01404, EC 1.3.1.10). Catalysed by enoyl-[acyl-carrier protein] reductase I: fabI.
- Cob(I)alamin <=> Cobamide coenzyme. ATP + Cob(I)alamin <=> Triphosphate + Cobamide coenzyme (R01492, EC 2.5.1.17). Catalysed by cob(I)alamin adenosyltransferase: DKZ56_04725; cob(I)alamin adenosyltransferase: DKZ56_09750.
- (R)-S-Lactoylglutathione <=> (R)-Lactate. (R)-S-Lactoylglutathione + H2O <=> Glutathione + (R)-Lactate (R01736, EC 3.1.2.6). Catalysed by hydroxyacylglutathione hydrolase: DKZ56_09270.
- O-Acetyl-L-homoserine <=> L-Homoserine. Acetyl-CoA + L-Homoserine <=> CoA + O-Acetyl-L-homoserine (R01776, EC 2.3.1.31). Catalysed by homoserine O-succinyltransferase/O-acetyltransferase: metA.
- O-Acetyl-L-homoserine <=> L-Homocysteine. O-Acetyl-L-homoserine + Thiosulfate + Thioredoxin + H+ <=> L-Homocysteine + Sulfite + Thioredoxin disulfide + Acetate (R02026). Catalysed by cystathionine gamma-synthase: DKZ56_10130; O-acetylhomoserine (thiol)-lyase: DKZ56_01355.
- (S)-Lactaldehyde <=> Methylglyoxal. (S)-Lactaldehyde + NADP+ <=> Methylglyoxal + NADPH + H+ (R02260, EC 1.1.1.283). Catalysed by methylglyoxal/glyoxal reductase: DKZ56_13985.
- Nicotinamide-beta-riboside <=> Nicotinamide. Nicotinamide-beta-riboside + Orthophosphate <=> Nicotinamide + alpha-D-Ribose 1-phosphate (R02294, EC 2.4.2.1). Catalysed by purine-nucleoside phosphorylase: deoD.
- Nicotinamide D-ribonucleotide <=> NAD+. ATP + Nicotinamide D-ribonucleotide <=> Diphosphate + NAD+ (R00137, EC 2.7.7.18). Catalysed by nicotinate-nucleotide adenylyltransferase: DKZ56_10745.
- Deoxycytidine <=> Deoxyuridine. Deoxycytidine + H2O <=> Deoxyuridine + Ammonia (R02485, EC 3.5.4.5). Catalysed by cytidine deaminase: DKZ56_10585.
- Deoxyuridine <=> dUMP. ATP + Deoxyuridine <=> ADP + dUMP (R02099, EC 2.7.1.21). Catalysed by thymidine kinase: DKZ56_04815.
- Deoxyuridine <=> Uracil. Deoxyuridine + Orthophosphate <=> Uracil + 2-Deoxy-D-ribose 1-phosphate (R02484, EC 2.4.2.2, 2.4.2.1). Catalysed by pyrimidine-nucleoside phosphorylase: DKZ56_07990; purine-nucleoside phosphorylase: deoD.
- 2-Deoxy-D-ribose 1-phosphate <=> 2-Deoxy-D-ribose 5-phosphate (R02749, EC 5.4.2.7). Catalysed by phosphopentomutase: deoB.
- 2-Deoxy-D-ribose 5-phosphate <=> D-Glyceraldehyde 3-phosphate. 2-Deoxy-D-ribose 5-phosphate <=> D-Glyceraldehyde 3-phosphate + Acetaldehyde (R01066, EC 4.1.2.4). Catalysed by deoxyribose-phosphate aldolase: deoC (DKZ56_10640).
- 2-Deoxy-D-ribose 5-phosphate <=> Deoxyribose. 2-Deoxy-D-ribose 5-phosphate + ADP <=> Deoxyribose + ATP (R02750, EC 2.7.1.15). Catalysed by ribokinase: rbsK.
- 3-Oxoacyl-[acyl-carrier protein] <=> (3R)-3-Hydroxyacyl-[acyl-carrier protein]. (3R)-3-Hydroxyacyl-[acyl-carrier protein] + NADP+ <=> 3-Oxoacyl-[acyl-carrier protein] + NADPH + H+ (R02767, EC 1.1.1.100). Catalysed by 3-oxoacyl-[acyl-carrier protein] reductase: fabG, DKZ56_07375.
- (3R)-3-Hydroxyacyl-[acyl-carrier protein] <=> trans-2,3-Dehydroacyl-[acyl-carrier protein]. (3R)-3-Hydroxyacyl-[acyl-carrier protein] <=> trans-2,3-Dehydroacyl-[acyl-carrier protein] + H2O (R10208, EC 4.2.1.59). Catalysed by 3-hydroxyacyl-[acyl-carrier-protein] dehydratase: fabZ.
- UDP-N-acetylmuramoyl-L-alanine <=> UDP-N-acetylmuramoyl-L-alanyl-D-glutamate. ATP + UDP-N-acetylmuramoyl-L-alanine + D-Glutamate <=> ADP + Orthophosphate + UDP-N-acetylmuramoyl-L-alanyl-D-glutamate (R02783, EC 6.3.2.9). Catalysed by UDP-N-acetylmuramoylalanine--D-glutamate ligase: DKZ56_06590.
- UDP-N-acetylmuramoyl-L-alanyl-D-glutamate <=> UDP-N-acetylmuramoyl-L-alanyl-gamma-D-glutamyl-L-lysine. ATP + UDP-N-acetylmuramoyl-L-alanyl-D-glutamate + L-Lysine <=> ADP + Orthophosphate + UDP-N-acetylmuramoyl-L-alanyl-gamma-D-glutamyl-L-lysine (R02786, EC 6.3.2.7). Catalysed by UDP-N-acetylmuramoyl-L-alanyl-D-glutamate-L-lysine ligase: DKZ56_06045.
- UDP-N-acetylmuramoyl-L-alanyl-gamma-D-glutamyl-L-lysine <=> UDPMurNAc(oyl-L-Ala-D-gamma-Glu-L-Lys-D-Ala-D-Ala). ATP + UDP-N-acetylmuramoyl-L-alanyl-gamma-D-glutamyl-L-lysine + D-Alanyl-D-alanine <=> ADP + Orthophosphate + UDPMurNAc(oyl-L-Ala-D-gamma-Glu-L-Lys-D-Ala-D-Ala) (R04573, EC 6.3.2.10). Catalysed by UDP-N-acetylmuramoyl-tripeptide--D-alanyl-D-alanine ligase: DKZ56_00935.
- UDPMurNAc(oyl-L-Ala-D-gamma-Glu-L-Lys-D-Ala-D-Ala) <=> MurAc(oyl-L-Ala-D-gamma-Glu-L-Lys-D-Ala-D-Ala)-diphospho-undecaprenol. UDPMurNAc(oyl-L-Ala-D-gamma-Glu-L-Lys-D-Ala-D-Ala) + di-trans,poly-cis-Undecaprenyl phosphate <=> UMP + MurAc(oyl-L-Ala-D-gamma-Glu-L-Lys-D-Ala-D-Ala)-diphospho-undecaprenol (R05629, EC 2.7.8.13). Catalysed by phospho-N-acetylmuramoyl-pentapeptide-transferase: DKZ56_06585.
- MurAc(oyl-L-Ala-D-gamma-Glu-L-Lys-D-Ala-D-Ala)-diphospho-undecaprenol <=> Undecaprenyl-diphospho-N-acetylmuramoyl-(N-acetylglucosamine)-L-alanyl-gamma-D-glutamyl-L-lysyl-D-alanyl-D-alanine. MurAc(oyl-L-Ala-D-gamma-Glu-L-Lys-D-Ala-D-Ala)-diphospho-undecaprenol + UDP-N-acetyl-alpha-D-glucosamine <=> Undecaprenyl-diphospho-N-acetylmuramoyl-(N-acetylglucosamine)-L-alanyl-gamma-D-glutamyl-L-lysyl-D-alanyl-D-alanine + UDP (R05662, EC 2.4.1.227). Catalysed by UDP-N-acetylglucosamine--N-acetylmuramyl-(pentapeptide) pyrophosphoryl-undecaprenol N-acetylglucosamine transferase: DKZ56_09120.
- XTP <=> Xanthosine 5'-phosphate. XTP + H2O <=> Xanthosine 5'-phosphate + Diphosphate (R02720, EC 3.6.1.66). Catalysed by XTP/dITP diphosphohydrolase: DKZ56_11605.
- Pantetheine <=> Pantetheine 4'-phosphate. ATP + Pantetheine <=> ADP + Pantetheine 4'-phosphate (R02971, EC 2.7.1.33). Catalysed by type III pantothenate kinase: DKZ56_01905; type II pantothenate kinase: coaW.
- UDP-N-acetylmuramoyl-L-alanine <=> UDP-N-acetylmuramate. ATP + UDP-N-acetylmuramate + L-Alanine <=> ADP + Orthophosphate + UDP-N-acetylmuramoyl-L-alanine (R03193, EC 6.3.2.8). Catalysed by UDP-N-acetylmuramate--alanine ligase: DKZ56_12200.
- O-Acetyl-L-homoserine <=> L-Cystathionine. O-Acetyl-L-homoserine + L-Cysteine <=> L-Cystathionine + Acetate (R03217, EC 2.5.1.48). Catalysed by cystathionine gamma-synthase: DKZ56_10130.
- 3-Hydroxyphenylacetate <=> 3,4-Dihydroxyphenylacetate. 3-Hydroxyphenylacetate + Oxygen + NADH + H+ <=> 3,4-Dihydroxyphenylacetate + NAD+ + H2O (R03299, EC 1.14.14.9). Catalysed by FAD reductase [NAD(P)H]: DKZ56_04195.
- 2',3'-Cyclic AMP <=> 3'-AMP. 2',3'-Cyclic AMP + H2O <=> 3'-AMP (R03537, EC 3.1.4.16). Catalysed by 2',3'-cyclic-nucleotide 2'-phosphodiesterase: DKZ56_07415.
- 2',3'-Cyclic UMP <=> 3'-UMP. 2',3'-Cyclic UMP + H2O <=> 3'-UMP (R03538, EC 3.1.4.16). Catalysed by 2',3'-cyclic-nucleotide 2'-phosphodiesterase: DKZ56_07415.
- Carbamate <=> Carbamoyl phosphate. ATP + Carbamate <=> ADP + Carbamoyl phosphate (R01395, EC 6.3.5.5). Catalysed by carbamoyl-phosphate synthase large subunit: carB; carbamoyl-phosphate synthase small subunit: carA.
- D-Allose 6-phosphate <=> D-Allulose 6-phosphate (R09030, EC 5.3.1.6). Catalysed by ribose 5-phosphate isomerase B: rpiB.
- L-Selenocysteine <=> L-Alanine + Hydrogen selenide. L-Selenocysteine + Reduced acceptor <=> Hydrogen selenide + L-Alanine + Acceptor (R03599, EC 4.4.1.16). Catalysed by cysteine desulfurase / selenocysteine lyase: DKZ56_12775.
- Glutaminyl-tRNA <=> L-Glutamyl-tRNA(Gln). Glutaminyl-tRNA + L-Glutamate + Orthophosphate + ADP <=> L-Glutamyl-tRNA(Gln) + L-Glutamine + ATP + H2O (R03905, EC 6.3.5.7). Catalysed by aspartyl-tRNA(Asn)/glutamyl-tRNA(Gln) amidotransferase subunit A: gatA (DKZ56_00450); aspartyl-tRNA(Asn)/glutamyl-tRNA(Gln) amidotransferase subunit B: gatB (DKZ56_00445); aspartyl-tRNA(Asn)/glutamyl-tRNA(Gln) amidotransferase subunit C: gatC (DKZ56_00455).
- L-Glutamyl-tRNA(Gln) <=> L-Glutamate. ATP + L-Glutamate + tRNA(Gln) <=> AMP + Diphosphate + L-Glutamyl-tRNA(Gln) (R03651, EC 6.1.1.24). Catalysed by nondiscriminating glutamyl-tRNA synthetase: DKZ56_02915.
- 2',3'-Cyclic CMP <=> 3'-CMP. 2',3'-Cyclic CMP + H2O <=> 3'-CMP (R03929, EC 3.1.4.16). Catalysed by 2',3'-cyclic-nucleotide 2'-phosphodiesterase: DKZ56_07415.
- 2-Methylbut-2-enoyl-CoA <=> (S)-2-Methylbutanoyl-CoA. (S)-2-Methylbutanoyl-CoA + Acceptor <=> 2-Methylbut-2-enoyl-CoA + Reduced acceptor (R03172, EC 1.3.8.1, 1.3.8.7). Catalysed by butyryl-CoA dehydrogenase: DKZ56_04750; acyl-CoA dehydrogenase: DKZ56_12760, DKZ56_14500.
- 4-Carboxy-4-hydroxy-2-oxoadipate <=> (1E)-4-Oxobut-1-ene-1,2,4-tricarboxylate. 4-Carboxy-4-hydroxy-2-oxoadipate <=> (1E)-4-Oxobut-1-ene-1,2,4-tricarboxylate + H2O (R04478, EC 4.2.1.83). Catalysed by 4-oxalomesaconate hydratase: DKZ56_08940.
- L-Selenocysteine <=> L-Selenocystathionine. O-Phosphorylhomoserine + L-Selenocysteine <=> L-Selenocystathionine + Orthophosphate (R04944, EC 2.5.1.48). Catalysed by cystathionine gamma-synthase: DKZ56_10130.
- L-Selenocystathionine <=> Selenohomocysteine. L-Selenocystathionine + H2O <=> Selenohomocysteine + Ammonia + Pyruvate (R04941, EC 4.4.1.13). Catalysed by cysteine-S-conjugate beta-lyase: DKZ56_12555.
- Selenohomocysteine <=> L-Selenomethionine. Selenohomocysteine + 5-Methyltetrahydropteroyltri-L-glutamate <=> L-Selenomethionine + Tetrahydropteroyltri-L-glutamate (R09365, EC 2.1.1.13). Catalysed by 5-methyltetrahydrofolate--homocysteine methyltransferase: metH; methionine synthase / methylenetetrahydrofolate reductase (NADH): DKZ56_00655.
- L-Selenomethionine <=> Selenomethionyl-tRNA(Met). ATP + L-Selenomethionine + tRNA(Met) <=> AMP + Diphosphate + Selenomethionyl-tRNA(Met) (R04773, EC 6.1.1.10). Catalysed by methionyl-tRNA synthetase: metG (DKZ56_02055).
- L-Selenocysteine <=> L-Selenocystathionine. O-Succinyl-L-homoserine + L-Selenocysteine <=> L-Selenocystathionine + Succinate (R04946, EC 2.5.1.48). Catalysed by cystathionine gamma-synthase: DKZ56_10130.
- 2',3'-Cyclic GMP <=> Guanosine 3'-phosphate. 2',3'-Cyclic GMP + H2O <=> Guanosine 3'-phosphate (R05135, EC 3.1.4.16). Catalysed by 2',3'-cyclic-nucleotide 2'-phosphodiesterase: DKZ56_07415.
- trans-3-Chloroallyl aldehyde <=> trans-3-Chloro-2-propene-1-ol. trans-3-Chloro-2-propene-1-ol + NAD+ <=> trans-3-Chloroallyl aldehyde + NADH + H+ (R05233, EC 1.1.1.1). Catalysed by alcohol dehydrogenase, propanol-preferring: adhP.
- cis-3-Chloroallyl aldehyde <=> cis-3-Chloro-2-propene-1-ol. cis-3-Chloro-2-propene-1-ol + NAD+ <=> cis-3-Chloroallyl aldehyde + NADH + H+ (R05234, EC 1.1.1.1). Catalysed by alcohol dehydrogenase, propanol-preferring: adhP.
- 4-Chlorocatechol <=> 5-Chloro-2-hydroxymuconic semialdehyde. 4-Chlorocatechol + Oxygen <=> 5-Chloro-2-hydroxymuconic semialdehyde (R05406, EC 1.13.11.2). Catalysed by catechol 2,3-dioxygenase: DKZ56_14000.
- (R)-Lipoate <=> Lipoyl-AMP. ATP + (R)-Lipoate <=> Diphosphate + Lipoyl-AMP (R07770, EC 6.3.1.20). Catalysed by lipoate---protein ligase: DKZ56_13575.
- FADH2 <=> FAD. FAD + NADPH + H+ <=> FADH2 + NADP+ (R09520, EC 1.5.1.45). Catalysed by FAD reductase [NAD(P)H]: DKZ56_04195.
- FADH2 <=> FAD. FADH2 + NAD+ <=> FAD + NADH + H+ (R09748, EC 1.5.1.45). Catalysed by FAD reductase [NAD(P)H]: DKZ56_04195.
- Propan-2-ol <=> Acetone. Propan-2-ol + NAD+ <=> Acetone + NADH + H+ (R10703, EC 1.1.1.-). Catalysed by alcohol dehydrogenase: DKZ56_03245.
- (S)-2-Aminobutanoate <=> 2-Oxobutanoate. (S)-2-Aminobutanoate + 2-Oxoglutarate <=> 2-Oxobutanoate + L-Glutamate (R10991, EC 2.6.1.42). Catalysed by branched-chain amino acid aminotransferase: DKZ56_04115.
- (R)-Lipoate <=> Enzyme N6-(lipoyl)lysine. ATP + (R)-Lipoate + [Lipoyl-carrier protein]-L-lysine <=> Protein N6-(lipoyl)lysine + AMP + Diphosphate (R11143, EC 6.3.1.20). Catalysed by lipoate---protein ligase: DKZ56_13575.
- Acyl-[acyl-carrier protein] <=> Acyl phosphate. Acyl-[acyl-carrier protein] + Orthophosphate <=> Acyl phosphate + Acyl-carrier protein (R12240, EC 2.3.1.274). Catalysed by phosphate acyltransferase: plsX (DKZ56_06850).
- (R)-Lipoate <=> Lipoylprotein. ATP + (R)-Lipoate + Glycine cleavage system H <=> Lipoylprotein + AMP + Diphosphate (R12433, EC 6.3.1.20). Catalysed by lipoate---protein ligase: DKZ56_13575.
- Dihydrolipoate <=> Dihydrolipoyl-AMP. ATP + Dihydrolipoate <=> Dihydrolipoyl-AMP + Diphosphate (R12434). Catalysed by lipoate---protein ligase: DKZ56_13575.
- Acyl-[acyl-carrier protein] + Malonyl-[acyl-carrier protein] <=> 3-Oxoacyl-[acyl-carrier protein] + CO2 + Acyl-carrier protein (R02768, EC 2.3.1.179). Catalysed by 3-oxoacyl-[acyl-carrier-protein] synthase II: fabF.

## Other genes on the map
- atpB (DKZ56_04905): F0F1 ATP synthase subunit A [K02108]
- atpF (DKZ56_04915): ATP synthase F0 subunit B [K02109]
- atpE (DKZ56_04910): F0F1 ATP synthase subunit C [K02110]
- DKZ56_04925: F0F1 ATP synthase subunit alpha [K02111; EC 7.1.2.2, 7.2.2.1]
- atpD (DKZ56_04935): F0F1 ATP synthase subunit beta [K02112; EC 7.1.2.2, 7.2.2.1]
- DKZ56_04920: F0F1 ATP synthase subunit delta [K02113]
- DKZ56_04940: F0F1 ATP synthase subunit epsilon [K02114]
- DKZ56_04930: F0F1 ATP synthase subunit gamma [K02115]
- DKZ56_06430: cytochrome ubiquinol oxidase subunit I [K02274; EC 7.1.1.9]
- DKZ56_08465: b(o/a)3-type cytochrome-c oxidase subunit 1 [K02274; EC 7.1.1.9]
- coxB (DKZ56_06425): cytochrome c oxidase subunit II [K02275; EC 7.1.1.9]
- DKZ56_08470: cytochrome B5 [K02275; EC 7.1.1.9]
- DKZ56_06435: cytochrome (ubi)quinol oxidase subunit III [K02276; EC 7.1.1.9]
- DKZ56_06440: cytochrome B6 [K02277; EC 7.1.1.9]
- DKZ56_12120: penicillin-binding protein [K03693]
- DKZ56_03735: NAD(P)/FAD-dependent oxidoreductase [K03885; EC 1.6.5.9]
- DKZ56_08300: ubiquinol-cytochrome c reductase iron-sulfur subunit [K03886; EC 7.1.1.8]
- DKZ56_08305: cytochrome b6 [K03887; EC 7.1.1.8]
- DKZ56_08310: cytochrome C oxidase Cbb3 [K03888; EC 7.1.1.8]
- DKZ56_08420: PBP1A family penicillin-binding protein [K05366; EC 2.4.99.28, 3.4.16.4]
- DKZ56_02290: D-alanyl-D-alanine carboxypeptidase [K07258; EC 3.4.16.4]
- DKZ56_08045: D-alanyl-D-alanine carboxypeptidase [K07258; EC 3.4.16.4]
- dacB (DKZ56_08880): D-alanyl-D-alanine carboxypeptidase/D-alanyl-D-alanine-endopeptidase [K07259; EC 3.4.16.4, 3.4.21.-]
- DKZ56_00970: D-alanyl-D-alanine carboxypeptidase family protein [K07260; EC 3.4.17.14]
- DKZ56_06580: stage V sporulation protein D [K08384]
- DKZ56_06575: penicillin-binding protein [K08724]
- DKZ56_04295: pyridoxal phosphate-dependent aminotransferase [K08969; EC 2.6.1.117]
- DKZ56_12575: penicillin-binding protein [K18770; EC 2.4.99.28, 3.4.16.4]
- DKZ56_04665: PBP1A family penicillin-binding protein [K21464; EC 2.4.99.28, 3.4.16.4]
- DKZ56_10455: penicillin-binding protein 2 [K21465]
- DKZ56_06040: aldehyde dehydrogenase [K25072; EC 1.2.99.10, 1.2.99.-]
- DKZ56_05795: FAA hydrolase family protein [K29029; EC 5.3.2.2]

## Modules complete in this genome
- Lysine biosynthesis, DAP dehydrogenase pathway, aspartate => lysine (M00526)
- Lysine biosynthesis, DAP aminotransferase pathway, aspartate => lysine (M00527)
- Valine/isoleucine biosynthesis, pyruvate => valine / 2-oxobutanoate => isoleucine (M00019)
- Serine biosynthesis, glycerate-3P => serine (M00020)
- Cysteine biosynthesis, serine => cysteine (M00021)
- Shikimate pathway, phosphoenolpyruvate + erythrose-4P => chorismate (M00022)
- Tryptophan biosynthesis, chorismate => tryptophan (M00023)
- Riboflavin biosynthesis, plants and bacteria, GTP => riboflavin/FMN/FAD (M00125)
- Histidine biosynthesis, PRPP => histidine (M00026)
- Ornithine biosynthesis, glutamate => ornithine (M00028)
- De novo purine biosynthesis, PRPP + glutamine => IMP (M00048)
- Adenine ribonucleotide biosynthesis, IMP => ADP,ATP (M00049)
- Guanine ribonucleotide biosynthesis, IMP => GDP,GTP (M00050)
- Pyrimidine ribonucleotide biosynthesis, UMP => UDP/UTP,CDP/CTP (M00052)
- Deoxyribonucleotide biosynthesis, ADP/GDP/CDP/UDP => dATP/dGTP/dCTP/dUTP (M00053)
- beta-Oxidation, acyl-CoA synthesis (M00086)
- C1-unit interconversion, prokaryotes (M00140)
- Citrate cycle, first carbon oxidation, oxaloacetate => 2-oxoglutarate (M00010)
- Citrate cycle, second carbon oxidation, 2-oxoglutarate => oxaloacetate (M00011)
- Glyoxylate cycle (M00012)
- Glycolysis, core module involving three-carbon compounds (M00002)
- Gluconeogenesis, oxaloacetate => fructose-6P (M00003)
- PRPP biosynthesis, ribose-5P => PRPP (M00005)
- Pantothenate biosynthesis, valine/L-aspartate => pantothenate (M00119)
- Pentose phosphate pathway, non-oxidative phase, fructose-6P => ribose-5P (M00007)
- Citrate cycle (TCA cycle, Krebs cycle) (M00009)
- Methionine biosynthesis, aspartate => homoserine => methionine (M00017)
- Threonine biosynthesis, aspartate => homoserine => threonine (M00018)
- Cobalamin biosynthesis, cobyrinate a,c-diamide => cobalamin (M00122)
- Assimilatory sulfate reduction, sulfate => H2S (M00176)
- Cytochrome bc1 complex respiratory unit (M00151)
- Cytochrome c oxidase, prokaryotes (M00155)
- Glycine cleavage system (M00621)
- Cytochrome aa3-600 menaquinol oxidase (M00416)
- Isoleucine biosynthesis, threonine => 2-oxobutanoate => isoleucine (M00570)
- F-type ATPase, prokaryotes and chloroplasts (M00157)
- Leucine biosynthesis, 2-oxoisovalerate => 2-oxoisocaproate (M00432)
- Fatty acid biosynthesis, initiation (M00082)
- Fatty acid biosynthesis, elongation (M00083)
- Pyruvate oxidation, pyruvate => acetyl-CoA (M00307)
- beta-Oxidation (M00087)
- Arginine biosynthesis, ornithine => arginine (M00844)
- Siroheme biosynthesis, glutamyl-tRNA => siroheme (M00846)
- Lipoic acid biosynthesis, animals and bacteria, octanoyl-ACP => dihydrolipoyl-H => dihydrolipoyl-E2 (M00883)
- Molybdenum cofactor biosynthesis, GTP => molybdenum cofactor (M00880)
- Proline degradation, proline => glutamate (M00970)
- Proline metabolism (M00972)
- Heme biosynthesis, bacteria, glutamyl-tRNA => coproporphyrin III => heme (M00926)
- UDP-GlcNAc biosynthesis, prokaryotes, Fru-6P => UDP-GlcNAc (M00909)
- Thiamine salvage pathway, HMP/HET => TMP (M00899)
- UDP-MurNAc biosynthesis, Fru-6P => UDP-MurNAc (M00995)
- PreQ1 biosynthesis, GTP => 7-Aminomethyl-7-deazaguanine (M00988)
- UDP-ManNAcA biosynthesis, UDP-GlcNAc => UDP-ManNAcA (M01014)
